AGORA2 Escherichia coli 95 0941: Glycerophospholipid metabolism (part 1 of 2)
Organism: Escherichia coli 95 0941
205 reactions and 71 genes.

reaction | equation | compartment | EC | gene rule | PMID
AAGPH: 2-Acyl-1-(1-alkenyl)-sn-glycero-3-phosphate hydrolase | 2-Acyl-1-(1-Alkenyl)-Sn-Glycero-3-Phosphate + H2O <-> 1-Alkenyl-2-acylglycerol + 2 H+ + phosphate | cytosol | - | WP_001299673.1 | -
AAGCPT: CDPcholine:1-alkenyl-2-acylglycerol cholinephosphotransferase | 1-Alkenyl-2-acylglycerol + CDPcholine <-> Choline plasmalogen + CMP + H+ | cytosol | - | WP_001326708.1 | -
AGPAT: Acetyl-CoA:1-alkyl-sn-glycero-3-phosphate 2-O-acetyltransferase | 1-alkyl-sn-glycerol 3-phosphate(1-) + Acetyl-CoA + H+ <-> 2-Acetyl-1-alkyl-sn-glycero-3-phosphate + CoA | cytosol | - | EC950941_RS0115210 or WP_000989414.1 | -
AIHPDCOATA: 14-methyl-hexa-decanoyl-ACP[acyl-carrier-protein] transferase | 14-methyl-hexa-decanoyl-ACP + CoA <-> acyl carrier protein + fa12coa,Anteiso-C17:0 CoA Anteisoheptadecanoyl-CoA | cytosol | 2.3.1.180 | EC950941_RS0111990 | -
2MBCOATA: 2-methylbutanoyl-CoA[acyl-carrier-protein] transferase | 2-methylbutanoyl-CoA(4-) + acyl carrier protein <-> 2-methylbutanoyl-ACP,2-methylbutyryl-ACP + CoA | cytosol | 2.3.1.180 | EC950941_RS0111990 | -
AIPDCOATA: 12-methyl-tetra-decanoyl-ACP[acyl-carrier-protein] transferase | 12-methyl-tetra-decanoyl-ACP + CoA <-> acyl carrier protein + fa4coa,Anteiso-C15:0 CoA Anteisopentadecanoyl-CoA | cytosol | 2.3.1.180 | EC950941_RS0111990 | -
IBCOATA: 2-methylpropionyl-CoA[acyl-carrier-protein] transferase | acyl carrier protein + isobutyryl-CoA(4-) <-> 2-methylpropionyl-ACP,isobutyryl-ACP + CoA | cytosol | 2.3.1.180 | EC950941_RS0111990 | -
IHDCOATA: 14-methyl-pentadecanoyl-ACP[acyl-carrier-protein] transferase | 14-methyl-pentadecanoyl-ACP + CoA <-> acyl carrier protein + fa6coa,Iso-C16:0 CoA Isohexadecanoyl-CoA | cytosol | 2.3.1.180 | EC950941_RS0111990 | -
IHPDCOATA: 15-methyl-hexa-decanoyl-ACP[acyl-carrier-protein] transferase | 15-methyl-hexa-decanoyl-ACP + CoA <-> acyl carrier protein + fa11coa, Iso-C17:0 CoA Isoheptadecanoyl-CoA | cytosol | 2.3.1.180 | EC950941_RS0111990 | -
IPDCOATA: 13-methyl-tetra-decanoyl-ACP[acyl-carrier-protein] transferase | 13-methyl-tetra-decanoyl-ACP + CoA <-> acyl carrier protein + fa3coa,Iso-C15:0 CoA Isopentadecanoyl-CoA | cytosol | 2.3.1.180 | EC950941_RS0111990 | -
ITDCOATA: 12-methyl-tridecanoyl-ACP[acyl-carrier-protein] transferase | 12-methyl-tridecanoyl-ACP + CoA <-> acyl carrier protein + fa1coa,Iso-C14:0 CoA Isotetradecanoyl-CoA | cytosol | 2.3.1.180 | EC950941_RS0111990 | -
IVCOATA: 3-methylbutanoyl-CoA[acyl-carrier-protein] transferase | acyl carrier protein + Isovaleryl-CoA <-> 3-methylbutanoyl-ACP,isovaleryl-ACP + CoA | cytosol | 2.3.1.180 | EC950941_RS0111990 | -
PMTCOATA: hexadecanoyl-ACP[acyl-carrier-protein] transferase | CoA + Palmitoyl-ACP (n-C16:0ACP) <-> acyl carrier protein + Palmitoyl-CoA (n-C16:0CoA) | cytosol | 2.3.1.180 | EC950941_RS0111990 | -
STCOATA: stearyl-ACP[acyl-carrier-protein] transferase | CoA + Octadecanoyl-ACP (n-C18:0ACP) <-> acyl carrier protein + Stearoyl-CoA (n-C18:0CoA) | cytosol | 2.3.1.180 | EC950941_RS0111990 | -
TDCOATA: tetradecanoyl-ACP[acyl-carrier-protein] transferase | CoA + Myristoyl-ACP (n-C14:0ACP) <-> acyl carrier protein + Tetradecanoyl-CoA (n-C14:0CoA) | cytosol | 2.3.1.180 | EC950941_RS0111990 | -
ACOAAGPAT140: myristoyl-1-acylglycerol-3-phosphate O-acyltransferase | 1-tetradecanoyl-sn-glycerol 3-phosphate + Tetradecanoyl-CoA (n-C14:0CoA) -> CoA + 1,2-ditetradecanoyl-sn-glycerol 3-phosphate | cytosol | 2.3.1.51 | EC950941_RS0121635 or WP_000965712.1 | -
DASYN140: CDP-diacylglycerol synthetase (n-C14:0) | CTP + H+ + 1,2-ditetradecanoyl-sn-glycerol 3-phosphate -> CDP-1,2-ditetradecanoylglycerol + Diphosphate | cytosol | 2.7.7.41 | EC950941_RS0106960 or WP_000922446.1 | -
CDAPPA140: CDP-Diacylglycerol pyrophostatase (n-C14:0) | CDP-1,2-ditetradecanoylglycerol + H2O -> CMP + 2 H+ + 1,2-ditetradecanoyl-sn-glycerol 3-phosphate | cytosol | 3.6.1.26 | EC950941_RS0103610 or WP_000708998.1 | -
PGSA140: Phosphatidylglycerol synthase (n-C14:0) | CDP-1,2-ditetradecanoylglycerol + Glycerol 3-phosphate -> CMP + H+ + Phosphatidylglycerophosphate (ditetradecanoyl, n-C14:0) | cytosol | 2.7.8.5 | EC950941_RS0116020 or WP_001160187.1 or EC950941_RS0113305 | -
PGPP140: phosphatidylglycerol phosphate phosphatase (n-C14:0) | H2O + Phosphatidylglycerophosphate (ditetradecanoyl, n-C14:0) -> Phosphatidylglycerol (ditetradecanoyl, n-C14:0) + phosphate | cytosol | 3.1.3.27 | (EC950941_RS0108475 or WP_000154044.1) or (WP_001256538.1 or EC950941_RS0112815) | -
CLPNS140: myristoyl-cardiolipin synthase | 2 Phosphatidylglycerol (ditetradecanoyl, n-C14:0) <-> cardiolipin (tetratetradecanoyl, n-C14:0) + Glycerol | cytosol | 2.7.8.- | EC950941_RS0110260 or EC950941_RS0112665 | -
CLPNS160: palmitoyl-cardiolipin synthase | 2 Phosphatidylglycerol (dihexadecanoyl, n-C16:0) <-> cardiolipin (tetrahexadecanoyl, n-C16:0) + Glycerol | cytosol | 2.7.8.- | EC950941_RS0112665 or EC950941_RS0110260 | -
CLPNS180: stearoyl-cardiolipin synthase | 2 Phosphatidylglycerol (dioctadecanoyl, n-C18:0) <-> cardiolipin (tetraoctadecanoyl, n-C18:0) + Glycerol | cytosol | 2.7.8.- | EC950941_RS0110260 or EC950941_RS0112665 | -
CLPNSAI15: anteisopentadecanoyl-cardiolipin synthase | 2 Phosphatidylglycerol (12-methyl-tetradecanoyl, anteiso-C15) <-> cardiolipin (12-methyl-tetradecanoyl, anteiso-C15) + Glycerol | cytosol | 2.7.8.- | EC950941_RS0112665 or EC950941_RS0110260 | -
CLPNSAI17: anteisoheptadecanoyl-cardiolipin synthase | 2 Phosphatidylglycerol (14-methyl-hexadecanoyl, anteiso-C17) <-> cardiolipin (14-methyl-hexadecanoyl, anteiso-C17) + Glycerol | cytosol | 2.7.8.- | EC950941_RS0112665 or EC950941_RS0110260 | -
CLPNSI14: isotetradecanoyl-cardiolipin synthase | 2 Phosphatidylglycerol (12-methyltridecanoyl, iso-C14) <-> cardiolipin (12-methyl-tridecanoyl, iso-C14) + Glycerol | cytosol | 2.7.8.- | EC950941_RS0110260 or EC950941_RS0112665 | -
CLPNSI15: isopentadecanoyl-cardiolipin synthase | 2 Phosphatidylglycerol (13-methyltetradecanoyl, iso-C15) <-> cardiolipin (13-methyl-tetradecanoyl, iso-C15) + Glycerol | cytosol | 2.7.8.- | EC950941_RS0110260 or EC950941_RS0112665 | -
CLPNSI16: isohexadecanoyl-cardiolipin synthase | 2 Phosphatidylglycerol (14-methylpentadecanoyl, iso-C16) <-> cardiolipin (14-methyl-pentadecanoyl, iso-C16) + Glycerol | cytosol | 2.7.8.- | EC950941_RS0112665 or EC950941_RS0110260 | -
CLPNSI17: isoheptadecanoyl-cardiolipin synthase | 2 Phosphatidylglycerol (15-methyl-hexadecanoyl, iso-C17) <-> cardiolipin (15-methyl-hexadecanoyl, iso-C17) + Glycerol | cytosol | 2.7.8.- | EC950941_RS0112665 or EC950941_RS0110260 | -
GLYCDx: Glycerol dehydrogenase | Glycerol + NAD+ -> glycerone + H+ + NADH | cytosol | 1.1.1.6 | (WP_000374004.1 or EC950941_RS0103765 or EC950941_RS0109325) or (EC950941_RS0109325 or EC950941_RS0103765 or WP_000374004.1) | -
GLYK: Glycerol Kinase | ATP + Glycerol -> ADP + Glycerol 3-phosphate + H+ | cytosol | 2.7.1.30 | EC950941_RS0103650 or WP_029208390.1 | -
G3PAT120: glycerol-3-phosphate acyltransferase (C12:0) | Dodecanoyl-ACP (n-C12:0ACP) + Glycerol 3-phosphate -> 1-acyl-sn-glycerol 3-phosphate(2-) + acyl carrier protein | cytosol | 2.3.1.15 | (WP_001272796.1 or EC950941_RS0104295) or (EC950941_RS0111980 and EC950941_RS0121860) | -
AGPAT120: 1-tetradecanoyl-sn-glycerol 3-phosphate O-acyltransferase (n-C12:0) | 1-acyl-sn-glycerol 3-phosphate(2-) + Dodecanoyl-ACP (n-C12:0ACP) -> acyl carrier protein + 1,2-didodecanoyl-sn-glycerol 3-phosphate | cytosol | 2.3.1.51 | WP_000965712.1 or EC950941_RS0121635 | -
DASYN120: CDP-diacylglycerol synthetase (n-C12:0) | CTP + H+ + 1,2-didodecanoyl-sn-glycerol 3-phosphate -> CDP-1,2-didodecanoylglycerol + Diphosphate | cytosol | 2.7.7.41 | WP_000922446.1 or EC950941_RS0106960 | -
CDAPPA120: CDP-Diacylglycerol pyrophostatase (n-C12:0) | CDP-1,2-didodecanoylglycerol + H2O -> CMP + 2 H+ + 1,2-didodecanoyl-sn-glycerol 3-phosphate | cytosol | 3.6.1.26 | EC950941_RS0103610 or WP_000708998.1 | -
PGSA120: Phosphatidylglycerol synthase (n-C12:0) | CDP-1,2-didodecanoylglycerol + Glycerol 3-phosphate -> CMP + H+ + Phosphatidylglycerophosphate (didodecanoyl, n-C12:0) | cytosol | 2.7.8.5 | WP_001160187.1 or EC950941_RS0113305 or EC950941_RS0116020 | -
PGPP120: phosphatidylglycerol phosphate phosphatase (n-C14:0) | H2O + Phosphatidylglycerophosphate (didodecanoyl, n-C12:0) -> Phosphatidylglycerol (didodecanoyl, n-C12:0) + phosphate | cytosol | 3.1.3.27 | (EC950941_RS0108475 or WP_000154044.1) or (EC950941_RS0112815 or WP_001256538.1) | -
PSSA120: Phosphatidylserine syntase (n-C12:0) | CDP-1,2-didodecanoylglycerol + L-serine -> CMP + H+ + phosphatidylserine (didodecanoyl, n-C12:0) | cytosol | 2.7.8.8 | EC950941_RS0119325 | -
PSD120: Phosphatidylserine decarboxylase (n-C12:0) | H+ + phosphatidylserine (didodecanoyl, n-C12:0) -> CO2 + phosphatidylethanolamine (didodecanoyl, n-C12:0) | cytosol | 4.1.1.65 | EC950941_RS0104885 | -
LPLIPAL1A120: Lysophospholipase L1 (2-acylglycerophosphotidate, n-C12:0) | 1-acyl-sn-glycerol 3-phosphate(2-) + H2O -> laurate + Glycerol 3-phosphate + H+ | cytosol | 3.1.1.5 | EC950941_RS0103120 or WP_000487654.1 | -
G3PAT140: glycerol-3-phosphate acyltransferase (C14:0) | Glycerol 3-phosphate + Myristoyl-ACP (n-C14:0ACP) -> 1-tetradecanoyl-sn-glycerol 3-phosphate + acyl carrier protein | cytosol | 2.3.1.15 | (EC950941_RS0104295 or WP_001272796.1) or (EC950941_RS0111980 and EC950941_RS0121860) | -
AGPAT140: 1-tetradecanoyl-sn-glycerol 3-phosphate O-acyltransferase (n-C14:0) | 1-tetradecanoyl-sn-glycerol 3-phosphate + Myristoyl-ACP (n-C14:0ACP) -> acyl carrier protein + 1,2-ditetradecanoyl-sn-glycerol 3-phosphate | cytosol | 2.3.1.51 | WP_000965712.1 or EC950941_RS0121635 | -
LPLIPAL1A140: Lysophospholipase L1 (2-acylglycerophosphotidate, n-C14:0) | 1-tetradecanoyl-sn-glycerol 3-phosphate + H2O -> Glycerol 3-phosphate + H+ + tetradecanoate (n-C14:0) | cytosol | 3.1.1.5 | WP_000487654.1 or EC950941_RS0103120 | -
G3PAT141: glycerol-3-phosphate acyltransferase (C14:1) | Glycerol 3-phosphate + cis-tetradec-7-enoyl-[acyl-carrier protein] (n-C14:1) -> 1-tetradec-7-enoyl-sn-glycerol 3-phosphate + acyl carrier protein | cytosol | 2.3.1.15 | (EC950941_RS0104295 or WP_001272796.1) or (EC950941_RS0121860 and EC950941_RS0111980) | -
AGPAT141: 1-tetradec-7-enoyl-sn-glycerol 3-phosphate O-acyltransferase (n-C14:1) | 1-tetradec-7-enoyl-sn-glycerol 3-phosphate + cis-tetradec-7-enoyl-[acyl-carrier protein] (n-C14:1) -> acyl carrier protein + 1,2-ditetradec-7-enoyl-sn-glycerol 3-phosphate | cytosol | 2.3.1.51 | EC950941_RS0121635 or WP_000965712.1 | -
DASYN141: CDP-diacylglycerol synthetase (n-C14:1) | CTP + H+ + 1,2-ditetradec-7-enoyl-sn-glycerol 3-phosphate -> CDP-1,2-ditetradec-7-enoylglycerol + Diphosphate | cytosol | 2.7.7.41 | WP_000922446.1 or EC950941_RS0106960 | -
CDAPPA141: CDP-Diacylglycerol pyrophostatase (n-C14:1) | CDP-1,2-ditetradec-7-enoylglycerol + H2O -> CMP + 2 H+ + 1,2-ditetradec-7-enoyl-sn-glycerol 3-phosphate | cytosol | 3.6.1.26 | WP_000708998.1 or EC950941_RS0103610 | -
PGSA141: Phosphatidylglycerol synthase (n-C14:1) | CDP-1,2-ditetradec-7-enoylglycerol + Glycerol 3-phosphate -> CMP + H+ + Phosphatidylglycerophosphate (ditetradec-7-enoyl, n-C14:1) | cytosol | 2.7.8.5 | WP_001160187.1 or EC950941_RS0113305 or EC950941_RS0116020 | -
PGPP141: phosphatidylglycerol phosphate phosphatase (n-C14:1) | H2O + Phosphatidylglycerophosphate (ditetradec-7-enoyl, n-C14:1) -> Phosphatidylglycerol (ditetradec-7-enoyl, n-C14:1) + phosphate | cytosol | 3.1.3.27 | (WP_000154044.1 or EC950941_RS0108475) or (EC950941_RS0112815 or WP_001256538.1) | -
PSSA141: Phosphatidylserine syntase (n-C14:1) | CDP-1,2-ditetradec-7-enoylglycerol + L-serine -> CMP + H+ + phosphatidylserine (ditetradec-7-enoyl, n-C14:1) | cytosol | 2.7.8.8 | EC950941_RS0119325 | -
PSD141: Phosphatidylserine decarboxylase (n-C14:1) | H+ + phosphatidylserine (ditetradec-7-enoyl, n-C14:1) -> CO2 + phosphatidylethanolamine (ditetradec-7-enoyl, n-C14:1) | cytosol | 4.1.1.65 | EC950941_RS0104885 | -
LPLIPAL1A141: Lysophospholipase L1 (2-acylglycerophosphotidate, n-C14:1) | 1-tetradec-7-enoyl-sn-glycerol 3-phosphate + H2O -> Glycerol 3-phosphate + H+ + tetradecenoate (n-C14:1) | cytosol | 3.1.1.5 | WP_000487654.1 or EC950941_RS0103120 | -
G3PAT160: glycerol-3-phosphate acyltransferase (C16:0) | Glycerol 3-phosphate + Palmitoyl-ACP (n-C16:0ACP) -> 1-hexadecanoyl-sn-glycerol 3-phosphate + acyl carrier protein | cytosol | 2.3.1.15 | (EC950941_RS0104295 or WP_001272796.1) or (EC950941_RS0111980 and EC950941_RS0121860) | -
ACOAAGPAT160: palmitoyl-1-acylglycerol-3-phosphate O-acyltransferase | 1-hexadecanoyl-sn-glycerol 3-phosphate + Palmitoyl-CoA (n-C16:0CoA) -> CoA + 1,2-dihexadecanoyl-sn-glycerol 3-phosphate | cytosol | 2.3.1.51 | WP_000965712.1 or EC950941_RS0121635 | -
DASYN160: CDP-diacylglycerol synthetase (n-C16:0) | CTP + H+ + 1,2-dihexadecanoyl-sn-glycerol 3-phosphate -> CDP-1,2-dihexadecanoylglycerol + Diphosphate | cytosol | 2.7.7.41 | EC950941_RS0106960 or WP_000922446.1 | -
CDAPPA160: CDP-Diacylglycerol pyrophostatase (n-C16:0) | CDP-1,2-dihexadecanoylglycerol + H2O -> CMP + 2 H+ + 1,2-dihexadecanoyl-sn-glycerol 3-phosphate | cytosol | 3.6.1.26 | WP_000708998.1 or EC950941_RS0103610 | -
PGSA160: Phosphatidylglycerol synthase (n-C16:0) | CDP-1,2-dihexadecanoylglycerol + Glycerol 3-phosphate -> CMP + H+ + Phosphatidylglycerophosphate (dihexadecanoyl, n-C16:0) | cytosol | 2.7.8.5 | EC950941_RS0113305 or WP_001160187.1 or EC950941_RS0116020 | -
PGPP160: phosphatidylglycerol phosphate phosphatase (n-C16:0) | H2O + Phosphatidylglycerophosphate (dihexadecanoyl, n-C16:0) -> Phosphatidylglycerol (dihexadecanoyl, n-C16:0) + phosphate | cytosol | 3.1.3.27 | (WP_000154044.1 or EC950941_RS0108475) or (EC950941_RS0112815 or WP_001256538.1) | -
PSSA160: Phosphatidylserine syntase (n-C16:0) | CDP-1,2-dihexadecanoylglycerol + L-serine -> CMP + H+ + phosphatidylserine (dihexadecanoyl, n-C16:0) | cytosol | 2.7.8.8 | EC950941_RS0119325 | -
PSD160: Phosphatidylserine decarboxylase (n-C16:0) | H+ + phosphatidylserine (dihexadecanoyl, n-C16:0) -> CO2 + phosphatidylethanolamine (dihexadecanoyl, n-C16:0) | cytosol | 4.1.1.65 | EC950941_RS0104885 | -
AGPAT160: 1-hexadecanoyl-sn-glycerol 3-phosphate O-acyltransferase (n-C16:0) | 1-hexadecanoyl-sn-glycerol 3-phosphate + Palmitoyl-ACP (n-C16:0ACP) -> acyl carrier protein + 1,2-dihexadecanoyl-sn-glycerol 3-phosphate | cytosol | 2.3.1.51 | WP_000965712.1 or EC950941_RS0121635 | -
LPLIPAL1A160: Lysophospholipase L1 (2-acylglycerophosphotidate, n-C16:0) | 1-hexadecanoyl-sn-glycerol 3-phosphate + H2O -> Glycerol 3-phosphate + H+ + Hexadecanoate (n-C16:0) | cytosol | 3.1.1.5 | EC950941_RS0103120 or WP_000487654.1 | -
G3PAT161: glycerol-3-phosphate acyltransferase (C16:1) | Glycerol 3-phosphate + cis-hexadec-9-enoyl-[acyl-carrier protein] (n-C16:1) -> 1-hexadec-9-enoyl-sn-glycerol 3-phosphate + acyl carrier protein | cytosol | 2.3.1.15 | (EC950941_RS0104295 or WP_001272796.1) or (EC950941_RS0111980 and EC950941_RS0121860) | -
AGPAT161: 1-hexadec-7-enoyl-sn-glycerol 3-phosphate O-acyltransferase (n-C16:1) | 1-hexadec-9-enoyl-sn-glycerol 3-phosphate + cis-hexadec-9-enoyl-[acyl-carrier protein] (n-C16:1) -> acyl carrier protein + 1,2-dihexadec-9-enoyl-sn-glycerol 3-phosphate | cytosol | 2.3.1.51 | EC950941_RS0121635 or WP_000965712.1 | -
DASYN161: CDP-diacylglycerol synthetase (n-C16:1) | CTP + H+ + 1,2-dihexadec-9-enoyl-sn-glycerol 3-phosphate -> CDP-1,2-dihexadec-9-enoylglycerol + Diphosphate | cytosol | 2.7.7.41 | EC950941_RS0106960 or WP_000922446.1 | -
CDAPPA161: CDP-Diacylglycerol pyrophostatase (n-C16:1) | CDP-1,2-dihexadec-9-enoylglycerol + H2O -> CMP + 2 H+ + 1,2-dihexadec-9-enoyl-sn-glycerol 3-phosphate | cytosol | 3.6.1.26 | EC950941_RS0103610 or WP_000708998.1 | -
PGSA161: Phosphatidylglycerol synthase (n-C16:1) | CDP-1,2-dihexadec-9-enoylglycerol + Glycerol 3-phosphate -> CMP + H+ + Phosphatidylglycerophosphate (dihexadec-9-enoyl, n-C16:1) | cytosol | 2.7.8.5 | WP_001160187.1 or EC950941_RS0113305 or EC950941_RS0116020 | -
PGPP161: phosphatidylglycerol phosphate phosphatase (n-C16:1) | H2O + Phosphatidylglycerophosphate (dihexadec-9-enoyl, n-C16:1) -> Phosphatidylglycerol (dihexadec-9-enoyl, n-C16:1) + phosphate | cytosol | 3.1.3.27 | (EC950941_RS0108475 or WP_000154044.1) or (WP_001256538.1 or EC950941_RS0112815) | -
PSSA161: Phosphatidylserine syntase (n-C16:1) | CDP-1,2-dihexadec-9-enoylglycerol + L-serine -> CMP + H+ + phosphatidylserine (dihexadec-9-enoyl, n-C16:1) | cytosol | 2.7.8.8 | EC950941_RS0119325 | -
PSD161: Phosphatidylserine decarboxylase (n-C16:1) | H+ + phosphatidylserine (dihexadec-9-enoyl, n-C16:1) -> CO2 + phosphatidylethanolamine (dihexadec-9enoyl, n-C16:1) | cytosol | 4.1.1.65 | EC950941_RS0104885 | -
LPLIPAL1A161: Lysophospholipase L1 (2-acylglycerophosphotidate, n-C16:1) | 1-hexadec-9-enoyl-sn-glycerol 3-phosphate + H2O -> Glycerol 3-phosphate + H+ + Hexadecenoate (n-C16:1) | cytosol | 3.1.1.5 | WP_000487654.1 or EC950941_RS0103120 | -
G3PAT180: glycerol-3-phosphate acyltransferase (C18:0) | Glycerol 3-phosphate + Octadecanoyl-ACP (n-C18:0ACP) -> 1-octadecanoyl-sn-glycerol 3-phosphate + acyl carrier protein | cytosol | 2.3.1.15 | (EC950941_RS0104295 or WP_001272796.1) or (EC950941_RS0111980 and EC950941_RS0121860) | -
ACOAAGPAT180: stearoyl-1-acylglycerol-3-phosphate O-acyltransferase | 1-octadecanoyl-sn-glycerol 3-phosphate + Stearoyl-CoA (n-C18:0CoA) -> CoA + 1,2-dioctadecanoyl-sn-glycerol 3-phosphate | cytosol | 2.3.1.51 | WP_000965712.1 or EC950941_RS0121635 | -
DASYN180: CDP-diacylglycerol synthetase (n-C18:0) | CTP + H+ + 1,2-dioctadecanoyl-sn-glycerol 3-phosphate -> CDP-1,2-dioctadecanoylglycerol + Diphosphate | cytosol | 2.7.7.41 | EC950941_RS0106960 or WP_000922446.1 | -
CDAPPA180: CDP-Diacylglycerol pyrophostatase (n-C18:0) | CDP-1,2-dioctadecanoylglycerol + H2O -> CMP + 2 H+ + 1,2-dioctadecanoyl-sn-glycerol 3-phosphate | cytosol | 3.6.1.26 | EC950941_RS0103610 or WP_000708998.1 | -
PGSA180: Phosphatidylglycerol synthase (n-C18:0) | CDP-1,2-dioctadecanoylglycerol + Glycerol 3-phosphate -> CMP + H+ + Phosphatidylglycerophosphate (dioctadecanoyl, n-C18:0) | cytosol | 2.7.8.5 | EC950941_RS0116020 or WP_001160187.1 or EC950941_RS0113305 | -
PGPP180: phosphatidylglycerol phosphate phosphatase (n-C18:0) | H2O + Phosphatidylglycerophosphate (dioctadecanoyl, n-C18:0) -> Phosphatidylglycerol (dioctadecanoyl, n-C18:0) + phosphate | cytosol | 3.1.3.27 | (WP_000154044.1 or EC950941_RS0108475) or (WP_001256538.1 or EC950941_RS0112815) | -
PSSA180: Phosphatidylserine syntase (n-C18:0) | CDP-1,2-dioctadecanoylglycerol + L-serine -> CMP + H+ + phosphatidylserine (dioctadecanoyl, n-C18:0) | cytosol | 2.7.8.8 | EC950941_RS0119325 | -
PSD180: Phosphatidylserine decarboxylase (n-C18:0) | H+ + phosphatidylserine (dioctadecanoyl, n-C18:0) -> CO2 + phosphatidylethanolamine (dioctadecanoyl, n-C18:0) | cytosol | 4.1.1.65 | EC950941_RS0104885 | -
AGPAT180: 1-octadecanoyl-sn-glycerol 3-phosphate O-acyltransferase (n-C18:0) | 1-octadecanoyl-sn-glycerol 3-phosphate + Octadecanoyl-ACP (n-C18:0ACP) -> acyl carrier protein + 1,2-dioctadecanoyl-sn-glycerol 3-phosphate | cytosol | 2.3.1.51 | EC950941_RS0121635 or WP_000965712.1 | -
LPLIPAL1A180: Lysophospholipase L1 (2-acylglycerophosphotidate, n-C18:0) | 1-octadecanoyl-sn-glycerol 3-phosphate + H2O -> Glycerol 3-phosphate + H+ + octadecanoate (n-C18:0) | cytosol | 3.1.1.5 | EC950941_RS0103120 or WP_000487654.1 | -
G3PAT181: glycerol-3-phosphate acyltransferase (C18:1) | Glycerol 3-phosphate + cis-octadec-11-enoyl-[acyl-carrier protein] (n-C18:1) -> 1-octadec-11-enoyl-sn-glycerol 3-phosphate + acyl carrier protein | cytosol | 2.3.1.15 | (WP_001272796.1 or EC950941_RS0104295) or (EC950941_RS0111980 and EC950941_RS0121860) | -
AGPAT181: 1-octadec-7-enoyl-sn-glycerol 3-phosphate O-acyltransferase (n-C18:1) | 1-octadec-11-enoyl-sn-glycerol 3-phosphate + cis-octadec-11-enoyl-[acyl-carrier protein] (n-C18:1) -> acyl carrier protein + 1,2-dioctadec-11-enoyl-sn-glycerol 3-phosphate | cytosol | 2.3.1.51 | EC950941_RS0121635 or WP_000965712.1 | -
DASYN181: CDP-diacylglycerol synthetase (n-C18:1) | CTP + H+ + 1,2-dioctadec-11-enoyl-sn-glycerol 3-phosphate -> CDP-1,2-dioctadec-11-enoylglycerol + Diphosphate | cytosol | 2.7.7.41 | EC950941_RS0106960 or WP_000922446.1 | -
CDAPPA181: CDP-Diacylglycerol pyrophostatase (n-C18:1) | CDP-1,2-dioctadec-11-enoylglycerol + H2O -> CMP + 2 H+ + 1,2-dioctadec-11-enoyl-sn-glycerol 3-phosphate | cytosol | 3.6.1.26 | EC950941_RS0103610 or WP_000708998.1 | -
PGSA181: Phosphatidylglycerol synthase (n-C18:1) | CDP-1,2-dioctadec-11-enoylglycerol + Glycerol 3-phosphate -> CMP + H+ + Phosphatidylglycerophosphate (dioctadec-11-enoyl, n-C18:1) | cytosol | 2.7.8.5 | EC950941_RS0116020 or EC950941_RS0113305 or WP_001160187.1 | -
PGPP181: phosphatidylglycerol phosphate phosphatase (n-C18:1) | H2O + Phosphatidylglycerophosphate (dioctadec-11-enoyl, n-C18:1) -> Phosphatidylglycerol (dioctadec-11-enoyl, n-C18:1) + phosphate | cytosol | 3.1.3.27 | (EC950941_RS0108475 or WP_000154044.1) or (EC950941_RS0112815 or WP_001256538.1) | -
PSSA181: Phosphatidylserine syntase (n-C18:1) | CDP-1,2-dioctadec-11-enoylglycerol + L-serine -> CMP + H+ + phosphatidylserine (dioctadec-11-enoyl, n-C18:1) | cytosol | 2.7.8.8 | EC950941_RS0119325 | -
PSD181: Phosphatidylserine decarboxylase (n-C18:1) | H+ + phosphatidylserine (dioctadec-11-enoyl, n-C18:1) -> CO2 + phosphatidylethanolamine (dioctadec-11-enoyl, n-C18:1) | cytosol | 4.1.1.65 | EC950941_RS0104885 | -
LPLIPAL1A181: Lysophospholipase L1 (2-acylglycerophosphotidate, n-C18:1) | 1-octadec-11-enoyl-sn-glycerol 3-phosphate + H2O -> Glycerol 3-phosphate + H+ + octadecenoate (n-C18:1) | cytosol | 3.1.1.5 | WP_000487654.1 or EC950941_RS0103120 | -
G3PATAI15: anteisopentadecanoyl-glycerol-3-phosphate O-acyltransferase | fa4coa,Anteiso-C15:0 CoA Anteisopentadecanoyl-CoA + Glycerol 3-phosphate + H+ -> 1-anteisopentadecanoyl-sn-glycerol 3-phosphate (12-methyl-tetradecanoyl, anteiso-C15) + CoA | cytosol | 2.3.1.15 | (EC950941_RS0104295 or WP_001272796.1) or (EC950941_RS0111980 and EC950941_RS0121860) | -
ACOAAGPATAI15: anteisopentadecanoyl-1-acylglycerol-3-phosphate O-acyltransferase | 1-anteisopentadecanoyl-sn-glycerol 3-phosphate (12-methyl-tetradecanoyl, anteiso-C15) + fa4coa,Anteiso-C15:0 CoA Anteisopentadecanoyl-CoA -> CoA + H+ + 1,2-dianteisopentadecanoyl-sn-glycerol 3-phosphate (12-methyl-tetradecanoyl, anteiso-C15) | cytosol | 2.3.1.51 | EC950941_RS0121635 or WP_000965712.1 | -
DASYNAI15: anteisopentadecanoyl-phosphatidate cytidylyltransferase | CTP + H+ + 1,2-dianteisopentadecanoyl-sn-glycerol 3-phosphate (12-methyl-tetradecanoyl, anteiso-C15) -> CDP-1,2-dianteisopentadecanoylglycerol (12-methyl-tetradecanoyl, anteiso-C15) + Diphosphate | cytosol | 2.7.7.41 | WP_000922446.1 or EC950941_RS0106960 | -
PGSAAI15: anteisopentadecanoyl-CDPdiacylglycerolsn-glycerol-3-phosphate 3-phosphatidyltransferase | CDP-1,2-dianteisopentadecanoylglycerol (12-methyl-tetradecanoyl, anteiso-C15) + Glycerol 3-phosphate -> CMP + H+ + Phosphatidylglycerophosphate (12-methyl-tetradecanoyl, anteiso-C15) | cytosol | 2.7.8.5 | EC950941_RS0116020 or EC950941_RS0113305 or WP_001160187.1 | -
PGPPAI15: anteisopentadecanoyl-Phosphatidylglycerophosphate phosphohydrolase | H2O + Phosphatidylglycerophosphate (12-methyl-tetradecanoyl, anteiso-C15) -> Phosphatidylglycerol (12-methyl-tetradecanoyl, anteiso-C15) + phosphate | cytosol | 3.1.3.27 | (EC950941_RS0108475 or WP_000154044.1) or (EC950941_RS0112815 or WP_001256538.1) | -
PSSAAI15: anteisopentadecanoyl-CDPdiacylglycerol-serine O-phosphatidyltransferase | CDP-1,2-dianteisopentadecanoylglycerol (12-methyl-tetradecanoyl, anteiso-C15) + L-serine -> CMP + H+ + Phosphatidylserine (12-methyl-tetradecanoyl, anteiso-C15) | cytosol | 2.7.8.8 | EC950941_RS0119325 | -
PSDAI15: anteisopentadecanoyl-phosphatidylserine decarboxylase | H+ + Phosphatidylserine (12-methyl-tetradecanoyl, anteiso-C15) -> CO2 + Phosphatidylethanolamine (12-methyl-tetradecanoyl, anteiso-C15) | cytosol | 4.1.1.65 | EC950941_RS0104885 | -
G3PATAI17: anteisoheptadecanoyl-glycerol-3-phosphate O-acyltransferase | fa12coa,Anteiso-C17:0 CoA Anteisoheptadecanoyl-CoA + Glycerol 3-phosphate -> 1-anteisoheptadecanoyl-sn-glycerol 3-phosphate (14-methyl-hexadecanoyl, anteiso-C17) + CoA | cytosol | 2.3.1.15 | (WP_001272796.1 or EC950941_RS0104295) or (EC950941_RS0111980 and EC950941_RS0121860) | -
ACOAAGPATAI17: anteisoheptadecanoyl-1-acylglycerol-3-phosphate O-acyltransferase | 1-anteisoheptadecanoyl-sn-glycerol 3-phosphate (14-methyl-hexadecanoyl, anteiso-C17) + fa12coa,Anteiso-C17:0 CoA Anteisoheptadecanoyl-CoA -> CoA + 1,2-dianteisoheptadecanoyl-sn-glycerol 3-phosphate (14-methyl-hexadecanoyl, anteiso-C17) | cytosol | 2.3.1.51 | WP_000965712.1 or EC950941_RS0121635 | -
DASYNAI17: anteisoheptadecanoyl-phosphatidate cytidylyltransferase | CTP + H+ + 1,2-dianteisoheptadecanoyl-sn-glycerol 3-phosphate (14-methyl-hexadecanoyl, anteiso-C17) -> CDP-1,2-dianteisoheptadecanoylglycerol (14-methyl-hexadecanoyl, anteiso-C17) + Diphosphate | cytosol | 2.7.7.41 | EC950941_RS0106960 or WP_000922446.1 | -
PGSAAI17: anteisoheptadecanoyl-CDPdiacylglycerolsn-glycerol-3-phosphate 3-phosphatidyltransferase | CDP-1,2-dianteisoheptadecanoylglycerol (14-methyl-hexadecanoyl, anteiso-C17) + Glycerol 3-phosphate -> CMP + H+ + Phosphatidylglycerophosphate (14-methyl-hexadecanoyl, anteiso-C17) | cytosol | 2.7.8.5 | EC950941_RS0116020 or WP_001160187.1 or EC950941_RS0113305 | -
PGPPAI17: anteisoheptadecanoyl-Phosphatidylglycerophosphate phosphohydrolase | H2O + Phosphatidylglycerophosphate (14-methyl-hexadecanoyl, anteiso-C17) -> Phosphatidylglycerol (14-methyl-hexadecanoyl, anteiso-C17) + phosphate | cytosol | 3.1.3.27 | (EC950941_RS0108475 or WP_000154044.1) or (WP_001256538.1 or EC950941_RS0112815) | -
PSSAAI17: anteisoheptadecanoyl-CDPdiacylglycerol-serine O-phosphatidyltransferase | CDP-1,2-dianteisoheptadecanoylglycerol (14-methyl-hexadecanoyl, anteiso-C17) + L-serine -> CMP + H+ + Phosphatidylserine (14-methyl-hexadecanoyl, anteiso-C17) | cytosol | 2.7.8.8 | EC950941_RS0119325 | -
PSDAI17: anteisoheptadecanoyl-phosphatidylserine decarboxylase | H+ + Phosphatidylserine (14-methyl-hexadecanoyl, anteiso-C17) -> CO2 + Phosphatidylethanolamine (14-methyl-hexadecanoyl, anteiso-C17) | cytosol | 4.1.1.65 | EC950941_RS0104885 | -